Path2Models BMID000000141206: Glyoxylate and dicarboxylate metabolism
Organism: Bacillus subtilis subsp. spizizenii (strain ATCC 23059 / NRRL B-14472 / W23)
24 reactions and 27 genes.
The model assigns no subsystems; reactions are grouped by the KEGG pathway of their KEGG reaction, so a group may be only a fragment of its pathway. Arrows are two-way because the pipeline did not curate directions.

1. isocitrate hydro-lyase (cis-aconitate-forming) (MNXR30609_i), EC 4.2.1.3
   H2O + cis-aconitate(3-) <=> isocitrate(3-)  (intracellular)
   Genes: BSUW23_09250

2. citrate hydro-lyase (cis-aconitate-forming) (MNXR443_i), EC 4.2.1.3, 4.2.1.4
   H2O + cis-aconitate(3-) <=> citrate  (intracellular)
   Genes: BSUW23_09250

3. acetyl-CoA:oxaloacetate C-acetyltransferase (thioester-hydrolysing) (MNXR1298_i), EC 2.3.3.1, 2.3.3.3, 4.1.3.7
   H2O + acetyl-CoA(4-) + oxaloacetate <=> H(+) + CoA + citrate  (intracellular)
   Genes: BSUW23_04765 or BSUW23_11935 or BSUW23_14165

4. Acetyl-CoA:acetyl-CoA C-acetyltransferase (MNXR341_i), EC 2.3.1.16, 2.3.1.9
   CoA + acetoacetyl-CoA(4-) <=> 2 acetyl-CoA(4-)  (intracellular)
   Genes: BSUW23_05240 or BSUW23_11950

5. L-Glutamate:ammonia ligase (ADP-forming) (MNXR32767_i), EC 6.3.1.2
   H(+) + L-glutamine zwitterion + ADP + phosphate <=> NH4(+) + ATP + L-glutamate  (intracellular)
   Genes: BSUW23_08985 or BSUW23_01235 or BSUW23_07635

6. glycine synthase (MNXR2758_i), EC 1.4.4.2, 1.8.1.4, 2.1.2.10
   glycine + (6S)-5,6,7,8-tetrahydrofolate + NAD(+) <=> NADH(2-) + CO(2) + NH4(+) + (6R)-5,10-methylenetetrahydrofolate  (intracellular)
   Genes: BSUW23_16040 or BSUW23_12165

7. Oxalate carboxy-lyase (MNXR3998_i), EC 4.1.1.2
   H(+) + oxalate(2-) <=> CO(2) + formate  (intracellular)
   Genes: BSUW23_16280

8. Formate:NAD+ oxidoreductase (MNXR2200_i), EC 1.2.1.2
   formate + NAD(+) <=> NADH(2-) + CO(2)  (intracellular)
   Genes: BSUW23_06185 or BSUW23_13165

9. (S)-malate:NAD+ oxidoreductase (MNXR3464_i), EC 1.1.1.299, 1.1.1.37, 1.1.1.38
   H(+) + NADH(2-) + oxaloacetate <=> NAD(+) + (S)-malate  (intracellular)
   Genes: BSUW23_14155

10. meso-tartrate:NAD+ oxidoreductase (MNXR7120_i), EC 1.1.1.93, 1.3.1.7
   H(+) + NADH(2-) + 2-hydroxy-3-oxosuccinate(2-) <=> (2R,3S)-tartrate + NAD(+)  (intracellular)
   Genes: BSUW23_02070

11. R06180 (MNXR16467_i), EC 1.1.1.93
   H(+) + NADH(2-) + 2-hydroxy-3-oxosuccinate(2-) <=> NAD(+) + L-tartrate  (intracellular)
   Genes: BSUW23_02070

12. Glycolate:NAD+ oxidoreductase (MNXR2759_i), EC 1.1.1.26, 1.1.1.29, 1.1.1.79
   H(+) + NADH(2-) + glyoxylate <=> glycolate + NAD(+)  (intracellular)
   Genes: BSUW23_13920 or BSUW23_13925

13. Glycolate:oxygen 2-oxidoreductase (MNXR2764_i), EC 1.1.3.-, 1.1.3.15
   hydrogen peroxide + glyoxylate <=> glycolate + dioxygen  (intracellular)
   Genes: BSUW23_13920 or BSUW23_13925

14. glycolate:NADP+ oxidoreductase (MNXR2760_i), EC 1.1.1.26, 1.1.1.79
   H(+) + NADPH + glyoxylate <=> glycolate + NADP(+)  (intracellular)
   Genes: BSUW23_13920 or BSUW23_13925

15. glycolate:acceptor 2-oxidoreductase (MNXR56637_i), EC 1.1.99.14
   AH2 + glyoxylate <=> glycolate + an oxidized electron acceptor  (intracellular)
   Genes: BSUW23_13920 or BSUW23_13925

16. hydrogen-peroxide:hydrogen-peroxide oxidoreductase (MNXR1045_i), EC 1.11.1.21, 1.11.1.6
   2 H2O + dioxygen <=> 2 hydrogen peroxide  (intracellular)
   Genes: BSUW23_04445 or BSUW23_19155 or BSUW23_19370

17. 10-Formyltetrahydrofolate amidohydrolase (MNXR2317_i), EC 3.5.1.10
   H2O + 10-formyltetrahydrofolate(2-) <=> H(+) + formate + (6S)-5,6,7,8-tetrahydrofolate  (intracellular)
   Genes: BSUW23_06715

18. 5,10-Methylenetetrahydrofolate:glycine hydroxymethyltransferase (MNXR2619_i), EC 2.1.2.1
   (6R)-5,10-methylenetetrahydrofolate + H2O + glycine <=> L-serine + (6S)-5,6,7,8-tetrahydrofolate  (intracellular)
   Genes: BSUW23_18210 or BSUW23_12165

19. L-Serine:glyoxylate aminotransferase (MNXR5465_i), EC 2.6.1.45
   L-serine + glyoxylate <=> glycine + 3-hydroxypyruvate  (intracellular)
   Genes: BSUW23_18210

20. ATP:(R)-glycerate 3-phosphotransferase (MNXR2756_i), EC 2.7.1.31
   H(+) + 3-phospho-D-glycerate + ADP <=> D-glycerate + ATP  (intracellular)
   Genes: BSUW23_19965

21. Methylmalonyl-CoA epimerase (MNXR3601_i), EC 5.1.99.1
   (R)-methylmalonyl-CoA(5-) <=> (S)-methylmalonyl-CoA(5-)  (intracellular)
   Genes: BSUW23_11825

22. Propanoyl-CoA:carbon-dioxide ligase (ADP-forming) (MNXR4384_i), EC 6.4.1.3
   H(+) + (S)-methylmalonyl-CoA(5-) + ADP + phosphate <=> ATP + bicarbonate + propionyl-CoA(4-)  (intracellular)
   Genes: BSUW23_11820

23. 4-hydroxy-2-oxoglutarate glyoxylate-lyase (pyruvate-forming) (MNXR1487_i), EC 4.1.1.3, 4.1.2.14, 4.1.3.16
   pyruvate + glyoxylate <=> 4-hydroxy-2-oxoglutarate(2-)  (intracellular)
   Genes: BSUW23_10825

24. (2S)-ethylmalonyl-CoA epimerase (MNXR61288_i), EC 5.1.99.1
   (2S)-ethylmalonyl-CoA <=> (S)-ethylmalonyl-CoA  (intracellular)
   Genes: BSUW23_11825

Genes: BSUW23_09250, BSUW23_04765, BSUW23_11935, BSUW23_14165, BSUW23_14155, BSUW23_05240, BSUW23_11950, BSUW23_08985, BSUW23_01235, BSUW23_07635, BSUW23_19965, BSUW23_18210, BSUW23_12165, BSUW23_11825, BSUW23_11820, BSUW23_10825, BSUW23_06715, BSUW23_13920, BSUW23_13925, BSUW23_16280, BSUW23_06185, BSUW23_13165, BSUW23_02070, BSUW23_16040, BSUW23_04445, BSUW23_19155, BSUW23_19370